# Biosynthesis of secondary metabolites - Klebsiella grimontii (part 3 of 3)
KEGG pathway kgr01110
Organism: Klebsiella grimontii (Prokaryotes > Bacteria > Enterobacteria > Klebsiella)
Projected from a reference pathway through KEGG orthologs, so not all of it need apply to this organism.

Further reactions:
sn-Glycerol 3-phosphate <=> Glycerone phosphate. sn-Glycerol 3-phosphate + NAD+ <=> Glycerone phosphate + NADH + H+ (R00842, EC 1.1.1.94). Catalysed by glycerol-3-phosphate dehydrogenase (NAD(P)+): gpsA (JJJ10_00845).
sn-Glycerol 3-phosphate <=> Glycerone phosphate. sn-Glycerol 3-phosphate + NADP+ <=> Glycerone phosphate + NADPH + H+ (R00844, EC 1.1.1.94). Catalysed by glycerol-3-phosphate dehydrogenase (NAD(P)+): gpsA.
sn-Glycerol 3-phosphate <=> Glycerone phosphate. sn-Glycerol 3-phosphate + FAD <=> Glycerone phosphate + FADH2 (R00848, EC 1.1.5.3). Catalysed by glycerol-3-phosphate dehydrogenase: glpD (JJJ10_01835), glpA (JJJ10_08375); glycerol-3-phosphate dehydrogenase subunit B: glpB (JJJ10_08370); glycerol-3-phosphate dehydrogenase subunit C: glpC (JJJ10_08365).
sn-Glycerol 3-phosphate <=> 1-Acyl-sn-glycerol 3-phosphate. sn-Glycerol 3-phosphate + Acyl-CoA <=> 1-Acyl-sn-glycerol 3-phosphate + CoA (R00851, EC 2.3.1.15). Catalysed by glycerol-3-phosphate O-acyltransferase: plsB (JJJ10_25995).
sn-Glycerol 3-phosphate <=> 1-Acyl-sn-glycerol 3-phosphate. Acyl phosphate + sn-Glycerol 3-phosphate <=> 1-Acyl-sn-glycerol 3-phosphate + Orthophosphate (R12241, EC 2.3.1.275). Catalysed by acyl phosphate:glycerol-3-phosphate acyltransferase: plsY (JJJ10_03475).
D-Ribulose 5-phosphate <=> D-Xylulose 5-phosphate (R01529, EC 5.1.3.1). Catalysed by ribulose-phosphate 3-epimerase: rpe (JJJ10_01970).
2-Polyprenyl-6-methoxyphenol <=> 2-Polyprenyl-6-methoxy-1,4-benzoquinone. 2-Polyprenyl-6-methoxyphenol + Oxygen <=> 2-Polyprenyl-6-methoxy-1,4-benzoquinone + H2O (R08773, EC 1.14.13.-). Catalysed by 2-octaprenyl-6-methoxyphenol hydroxylase: ubiH.
2-Polyprenyl-6-methoxy-1,4-benzoquinone <=> 2-Polyprenyl-3-methyl-6-methoxy-1,4-benzoquinone. 2-Polyprenyl-6-methoxy-1,4-benzoquinone + S-Adenosyl-L-methionine <=> 2-Polyprenyl-3-methyl-6-methoxy-1,4-benzoquinone + S-Adenosyl-L-homocysteine (R08774). Catalysed by demethylmenaquinone methyltransferase / 2-methoxy-6-polyprenyl-1,4-benzoquinol methylase: ubiE.
2-Polyprenyl-3-methyl-6-methoxy-1,4-benzoquinone <=> 2-Polyprenyl-3-methyl-5-hydroxy-6-methoxy-1,4-benzoquinone. 2-Polyprenyl-3-methyl-6-methoxy-1,4-benzoquinone + Reduced acceptor + Oxygen <=> 2-Polyprenyl-3-methyl-5-hydroxy-6-methoxy-1,4-benzoquinone + Acceptor + H2O (R08775, EC 1.14.13.-). Catalysed by 3-demethoxyubiquinol 3-hydroxylase: ubiF.
D-Fructose 6-phosphate <=> D-Fructose 1,6-bisphosphate. ATP + D-Fructose 6-phosphate <=> ADP + D-Fructose 1,6-bisphosphate (R00756, EC 2.7.1.11). Catalysed by 6-phosphofructokinase 1: pfkA (JJJ10_27080), JJJ10_27315; 6-phosphofructokinase 2: pfkB (JJJ10_11815).
D-Fructose 1,6-bisphosphate <=> Glycerone phosphate + D-Glyceraldehyde 3-phosphate (R01068, EC 4.1.2.13). Catalysed by fructose-bisphosphate aldolase, class II: JJJ10_00495, JJJ10_00500, fbaA (JJJ10_04595), JJJ10_27300; fructose-bisphosphate aldolase, class I: fbaB (JJJ10_08955).
D-Glyceraldehyde 3-phosphate <=> Glycerone phosphate (R01015, EC 5.3.1.1). Catalysed by triosephosphate isomerase (TIM): tpiA (JJJ10_00595).
D-Glyceraldehyde 3-phosphate <=> 3-Phospho-D-glyceroyl phosphate. D-Glyceraldehyde 3-phosphate + Orthophosphate + NAD+ <=> 3-Phospho-D-glyceroyl phosphate + NADH + H+ (R01061, EC 1.2.1.12). Catalysed by glyceraldehyde 3-phosphate dehydrogenase (phosphorylating): gap (JJJ10_15140), gap (JJJ10_15360), gapA (JJJ10_16540).
D-Glyceraldehyde 3-phosphate + D-Fructose 6-phosphate <=> D-Erythrose 4-phosphate + D-Xylulose 5-phosphate. D-Fructose 6-phosphate + D-Glyceraldehyde 3-phosphate <=> D-Erythrose 4-phosphate + D-Xylulose 5-phosphate (R01067, EC 2.2.1.1). Catalysed by transketolase: tkt (JJJ10_04555), tkt (JJJ10_07510), JJJ10_08095, JJJ10_08100, tkt (JJJ10_12245), JJJ10_18525, JJJ10_18530, JJJ10_19065, JJJ10_19070, JJJ10_20340, JJJ10_20345.
D-Glyceraldehyde 3-phosphate + Sedoheptulose 7-phosphate <=> D-Xylulose 5-phosphate + D-Ribose 5-phosphate. Sedoheptulose 7-phosphate + D-Glyceraldehyde 3-phosphate <=> D-Ribose 5-phosphate + D-Xylulose 5-phosphate (R01641, EC 2.2.1.1). Catalysed by transketolase: tkt, JJJ10_08095, JJJ10_08100, JJJ10_18525, JJJ10_18530, JJJ10_19065, JJJ10_19070, JJJ10_20340, JJJ10_20345.
D-Ribose 5-phosphate <=> 5-Phospho-alpha-D-ribose 1-diphosphate. ATP + D-Ribose 5-phosphate <=> AMP + 5-Phospho-alpha-D-ribose 1-diphosphate (R01049, EC 2.7.6.1). Catalysed by ribose-phosphate pyrophosphokinase: JJJ10_02075, prs (JJJ10_11540).
D-Ribose 5-phosphate <=> D-Ribulose 5-phosphate (R01056, EC 5.3.1.6). Catalysed by ribose 5-phosphate isomerase A: rpiA (JJJ10_04645); ribose 5-phosphate isomerase B: rpiB (JJJ10_25690).
D-Glyceraldehyde 3-phosphate + Sedoheptulose 7-phosphate <=> D-Erythrose 4-phosphate + D-Fructose 6-phosphate. Sedoheptulose 7-phosphate + D-Glyceraldehyde 3-phosphate <=> D-Erythrose 4-phosphate + D-Fructose 6-phosphate (R08575, EC 2.2.1.2). Catalysed by transaldolase: tal (JJJ10_12215), tal (JJJ10_23810).
D-Fructose 6-phosphate <=> D-Fructose 1,6-bisphosphate. D-Fructose 1,6-bisphosphate + H2O <=> D-Fructose 6-phosphate + Orthophosphate (R00762, EC 3.1.3.11). Catalysed by fructose-1,6-bisphosphatase II: glpX (JJJ10_00615); fructose-1,6-bisphosphatase I: fbp (JJJ10_25055).
L-2-Aminoadipate <=> 2-Oxoadipate. L-2-Aminoadipate + 2-Oxoglutarate <=> 2-Oxoadipate + L-Glutamate (R01939, EC 2.6.1.39). Catalysed by 2-aminoadipate transaminase: JJJ10_03730.
2-Oxoadipate <=> Glutaryl-CoA. 2-Oxoadipate + CoA + NAD+ <=> Glutaryl-CoA + CO2 + NADH + H+ (R01933, EC 1.2.1.-). Catalysed by dihydrolipoyl dehydrogenase: lpdA; 2-oxoglutarate dehydrogenase E2 component (dihydrolipoamide succinyltransferase): odhB.
Indole <=> L-Tryptophan. L-Serine + Indole <=> L-Tryptophan + H2O (R00674, EC 4.2.1.20). Catalysed by tryptophan synthase alpha chain: trpA; tryptophan synthase beta chain: trpB.
S-Adenosyl-L-methionine <=> S-Adenosylmethioninamine. S-Adenosyl-L-methionine + H+ <=> S-Adenosylmethioninamine + CO2 (R00178, EC 4.1.1.50). Catalysed by S-adenosylmethionine decarboxylase: speD (JJJ10_23165).
Shikimate <=> 3-Dehydroshikimate. Shikimate + PQQ <=> 3-Dehydroshikimate + PQQH2 (R02415, EC 1.1.5.8). Catalysed by quinate dehydrogenase (quinone): JJJ10_12340, JJJ10_15080.
Urea <=> Urea-1-carboxylate. ATP + Urea + HCO3- <=> ADP + Orthophosphate + Urea-1-carboxylate (R00774, EC 6.3.4.6). Catalysed by urea/guanidine carboxylase: uca (JJJ10_14385).
Urea-1-carboxylate <=> CO2. Urea-1-carboxylate + H2O <=> 2 CO2 + 2 Ammonia (R00005, EC 3.5.1.54). Catalysed by allophanate hydrolase: atzF (JJJ10_14380).
L-Arginine <=> Agmatine. L-Arginine <=> Agmatine + CO2 (R00566, EC 4.1.1.19). Catalysed by arginine decarboxylase: speA (JJJ10_04540).
Agmatine <=> Putrescine. Agmatine + H2O <=> Putrescine + Urea (R01157, EC 3.5.3.11). Catalysed by agmatinase: speB (JJJ10_04545).
Prephenate <=> 3-(4-Hydroxyphenyl)pyruvate. Prephenate + NAD+ <=> 3-(4-Hydroxyphenyl)pyruvate + CO2 + NADH + H+ (R01728, EC 1.3.1.12). Catalysed by chorismate mutase / prephenate dehydrogenase: tyrA.
Isocitrate <=> Oxalosuccinate. Isocitrate + NADP+ <=> Oxalosuccinate + NADPH + H+ (R01899, EC 1.1.1.42). Catalysed by isocitrate dehydrogenase: icd (JJJ10_16975).
Oxalosuccinate <=> 2-Oxoglutarate. Oxalosuccinate <=> 2-Oxoglutarate + CO2 (R00268, EC 1.1.1.42). Catalysed by isocitrate dehydrogenase: icd.
(S)-Malate <=> Oxaloacetate. (S)-Malate + Quinone <=> Oxaloacetate + Hydroquinone (R00361, EC 1.1.5.4). Catalysed by malate dehydrogenase (quinone): mqo (JJJ10_08465), mqo (JJJ10_12975).
(S)-Malate <=> Fumarate. (S)-Malate <=> Fumarate + H2O (R01082, EC 4.2.1.2). Catalysed by fumarate hydratase D: fumD (JJJ10_12025); fumarate hydratase, class I: JJJ10_12780, JJJ10_12930, JJJ10_19575; fumarate hydratase subunit alpha: JJJ10_19410; fumarate hydratase subunit beta: JJJ10_19415; fumarate hydratase, class II: fumC (JJJ10_12785).
D-Glucose 1-phosphate <=> alpha-D-Glucose 6-phosphate (R00959, EC 5.4.2.2). Catalysed by phosphoglucomutase: pgm (JJJ10_19770).
alpha-D-Glucose 6-phosphate <=> beta-D-Glucose 6-phosphate (R02739, EC 5.1.3.15, 5.3.1.9). Catalysed by glucose-6-phosphate 1-epimerase: JJJ10_16545; glucose-6-phosphate isomerase: pgi (JJJ10_26055).
beta-D-Glucose 6-phosphate <=> D-Glucono-1,5-lactone 6-phosphate. beta-D-Glucose 6-phosphate + NADP+ <=> D-Glucono-1,5-lactone 6-phosphate + NADPH + H+ (R02736, EC 1.1.1.363, 1.1.1.49). Catalysed by glucose-6-phosphate 1-dehydrogenase: zwf (JJJ10_10910).
D-Glucono-1,5-lactone 6-phosphate <=> 6-Phospho-D-gluconate. D-Glucono-1,5-lactone 6-phosphate + H2O <=> 6-Phospho-D-gluconate (R02035, EC 3.1.1.31). Catalysed by 6-phosphogluconolactonase: pgl (JJJ10_19310), JJJ10_24970.
6-Phospho-D-gluconate <=> D-Ribulose 5-phosphate. 6-Phospho-D-gluconate + NADP+ <=> D-Ribulose 5-phosphate + CO2 + NADPH + H+ (R01528, EC 1.1.1.44). Catalysed by 6-phosphogluconate dehydrogenase: gndA (JJJ10_09295).
6-Phospho-D-gluconate <=> D-Ribulose 5-phosphate. 6-Phospho-D-gluconate + NAD+ <=> D-Ribulose 5-phosphate + CO2 + NADH + H+ (R10221, EC 1.1.1.343). Catalysed by 6-phosphogluconate dehydrogenase: gndA.
beta-D-Glucose 6-phosphate <=> D-Glucono-1,5-lactone 6-phosphate. beta-D-Glucose 6-phosphate + NAD+ <=> D-Glucono-1,5-lactone 6-phosphate + NADH + H+ (R10907, EC 1.1.1.363). Catalysed by glucose-6-phosphate 1-dehydrogenase: zwf.
alpha-D-Glucose 6-phosphate <=> beta-D-Fructose 6-phosphate (R02740, EC 5.3.1.9). Catalysed by glucose-6-phosphate isomerase: pgi.
alpha-D-Glucose 6-phosphate <=> D-Fructose 6-phosphate (R13199, EC 5.3.1.9). Catalysed by glucose-6-phosphate isomerase: pgi.
D-Glucose 1-phosphate <=> D-Glucose 6-phosphate (R08639, EC 5.4.2.2). Catalysed by phosphoglucomutase: pgm.
D-Glucose 6-phosphate <=> D-Glucose. ATP + D-Glucose <=> ADP + D-Glucose 6-phosphate (R00299, EC 2.7.1.2). Catalysed by glucokinase: glk (JJJ10_07830).
D-Gluconic acid <=> 6-Phospho-D-gluconate. ATP + D-Gluconic acid <=> ADP + 6-Phospho-D-gluconate (R01737, EC 2.7.1.12). Catalysed by gluconokinase: gntK (JJJ10_01785).
D-Glucose <=> D-Glucono-1,5-lactone. D-Glucose + Ubiquinone <=> D-Glucono-1,5-lactone + Ubiquinol (R06620, EC 1.1.5.2). Catalysed by quinoprotein glucose dehydrogenase: JJJ10_23135.
D-Glucose 6-phosphate <=> D-Fructose 6-phosphate (R00771, EC 5.3.1.9). Catalysed by glucose-6-phosphate isomerase: pgi.
1D-myo-Inositol 3-phosphate <=> myo-Inositol. 1D-myo-Inositol 3-phosphate + H2O <=> myo-Inositol + Orthophosphate (R01187, EC 3.1.3.25). Catalysed by myo-inositol-1(or 4)-monophosphatase: suhB (JJJ10_07175), JJJ10_20195.
myo-Inositol <=> 2,4,6/3,5-Pentahydroxycyclohexanone. myo-Inositol + NAD+ <=> 2,4,6/3,5-Pentahydroxycyclohexanone + NADH + H+ (R01183, EC 1.1.1.18). Catalysed by myo-inositol 2-dehydrogenase / D-chiro-inositol 1-dehydrogenase: JJJ10_20810, JJJ10_24785.
Starch <=> D-Glucose 1-phosphate. Starch + Orthophosphate <=> Amylose + D-Glucose 1-phosphate (R02111, EC 2.4.1.1). Catalysed by glycogen phosphorylase: glgP (JJJ10_01830), malP (JJJ10_01880); 4-alpha-glucanotransferase: malQ (JJJ10_01885); pullulanase: pulA (JJJ10_22985).
Starch <=> Maltose + Dextrin. Starch <=> Dextrin + Maltose (R02112, EC 3.2.1.1). Catalysed by alpha-amylase: JJJ10_00995, amyA (JJJ10_10635); maltose alpha-D-glucosyltransferase / alpha-amylase: JJJ10_12465.
Maltodextrin <=> Maltose. Maltodextrin + H2O <=> Maltose (R11262, EC 3.2.1.1). Catalysed by alpha-amylase: JJJ10_00995, amyA; maltose alpha-D-glucosyltransferase / alpha-amylase: JJJ10_12465.
alpha,alpha-Trehalose <=> D-Glucose. alpha,alpha-Trehalose + H2O <=> 2 D-Glucose (R00010, EC 3.2.1.28). Catalysed by alpha,alpha-trehalase: JJJ10_01330, JJJ10_11310.
L-Homoserine <=> O-Succinyl-L-homoserine. Succinyl-CoA + L-Homoserine <=> CoA + O-Succinyl-L-homoserine (R01777, EC 2.3.1.46). Catalysed by homoserine O-succinyltransferase/O-acetyltransferase: metA (JJJ10_26195).
O-Succinyl-L-homoserine <=> Succinate + L-Cystathionine. O-Succinyl-L-homoserine + L-Cysteine <=> L-Cystathionine + Succinate (R03260, EC 2.5.1.48). Catalysed by cystathionine gamma-synthase: metB (JJJ10_27030).
Succinate <=> Fumarate. Succinate + NAD+ <=> Fumarate + NADH + H+ (R00402, EC 1.3.1.6). Catalysed by fumarate reductase (NADH): JJJ10_12940.
Succinate <=> Succinyl-CoA. ATP + Succinate + CoA <=> ADP + Orthophosphate + Succinyl-CoA (R00405, EC 6.2.1.5). Catalysed by succinyl-CoA synthetase alpha subunit: sucD (JJJ10_19595); succinyl-CoA synthetase beta subunit: sucC (JJJ10_19600).
Succinate <=> Fumarate. Quinone + Succinate <=> Hydroquinone + Fumarate (R02164, EC 1.3.5.1). Catalysed by succinate dehydrogenase flavoprotein subunit: sdhA (JJJ10_19620); succinate dehydrogenase iron-sulfur subunit: sdhB (JJJ10_19615); succinate dehydrogenase cytochrome b subunit: sdhC (JJJ10_19630); succinate dehydrogenase membrane anchor subunit: sdhD (JJJ10_19625); succinate dehydrogenase flavoprotein subunit: frdA (JJJ10_25410); succinate dehydrogenase iron-sulfur subunit: JJJ10_25415; succinate dehydrogenase subunit C: frdC (JJJ10_25420); succinate dehydrogenase subunit D: frdD (JJJ10_25425).
L-Threonine <=> Glycine. L-Threonine <=> Glycine + Acetaldehyde (R00751, EC 4.1.2.48). Catalysed by threonine aldolase: ltaE (JJJ10_18670).
L-Threonine <=> 2-Oxobutanoate. L-Threonine <=> 2-Oxobutanoate + Ammonia (R00996, EC 4.3.1.19). Catalysed by threonine dehydratase: ilvA.
Fe-coproporphyrin III <=> Coproporphyrin III. Fe-coproporphyrin III + 2 H+ <=> Coproporphyrin III + Fe2+ (R11329, EC 4.99.1.9). Catalysed by protoporphyrin/coproporphyrin ferrochelatase: hemH.
Aminofructose 6-phosphate <=> Iminoerythrose 4-phosphate. Aminofructose 6-phosphate + D-Ribose 5-phosphate <=> Iminoerythrose 4-phosphate + Sedoheptulose 7-phosphate (R06590, EC 2.2.1.1). Catalysed by transketolase: tkt, JJJ10_08095, JJJ10_08100, JJJ10_18525, JJJ10_18530, JJJ10_19065, JJJ10_19070, JJJ10_20340, JJJ10_20345.
Cadaverine <=> 5-Aminopentanal. Cadaverine + H2O + Oxygen <=> 5-Aminopentanal + Ammonia + Hydrogen peroxide (R06740, EC 1.4.3.21). Catalysed by primary-amine oxidase: tynA.
AMP <=> ADP. ATP + AMP <=> 2 ADP (R00127, EC 2.7.4.3). Catalysed by adenylate kinase: adk (JJJ10_21165).
IMP <=> 1-(5'-Phosphoribosyl)-5-formamido-4-imidazolecarboxamide. IMP + H2O <=> 1-(5'-Phosphoribosyl)-5-formamido-4-imidazolecarboxamide (R01127, EC 3.5.4.10). Catalysed by phosphoribosylaminoimidazolecarboxamide formyltransferase / IMP cyclohydrolase: purH (JJJ10_26225).
IMP <=> Xanthosine 5'-phosphate. IMP + NAD+ + H2O <=> Xanthosine 5'-phosphate + NADH + H+ (R01130, EC 1.1.1.205). Catalysed by IMP dehydrogenase: guaB (JJJ10_07320).
Xanthosine 5'-phosphate <=> Xanthine. Xanthosine 5'-phosphate + Diphosphate <=> Xanthine + 5-Phospho-alpha-D-ribose 1-diphosphate (R02142, EC 2.4.2.22, 2.4.2.8). Catalysed by hypoxanthine phosphoribosyltransferase: hpt (JJJ10_23130); xanthine phosphoribosyltransferase: gpt (JJJ10_22555).
Xanthosine 5'-phosphate <=> Xanthosine. Xanthosine 5'-phosphate + H2O <=> Xanthosine + Orthophosphate (R02719, EC 3.1.3.5). Catalysed by 5'-nucleotidase: JJJ10_19855; 5'/3'-nucleotidase: surE (JJJ10_05930), surE (JJJ10_24580); 5'-nucleotidase / UDP-sugar diphosphatase: JJJ10_21140.
Xanthosine <=> Xanthine. Xanthosine + Orthophosphate <=> Xanthine + alpha-D-Ribose 1-phosphate (R02297, EC 2.4.2.1). Catalysed by purine-nucleoside phosphorylase: xapA (JJJ10_07735); purine-nucleoside phosphorylase: deoD (JJJ10_23935); purine/pyrimidine-nucleoside phosphorylase: ppnP (JJJ10_21790).
L-Asparagine <=> L-Aspartate. ATP + L-Aspartate + Ammonia <=> AMP + Diphosphate + L-Asparagine (R00483, EC 6.3.1.1). Catalysed by aspartate--ammonia ligase: asnA (JJJ10_27620).
L-Asparagine <=> L-Aspartate. L-Asparagine + H2O <=> L-Aspartate + Ammonia (R00485, EC 3.5.1.1). Catalysed by L-asparaginase: ansA (JJJ10_16470), JJJ10_16895; L-asparaginase / beta-aspartyl-peptidase: iaaA (JJJ10_18885).
Sulfate <=> Adenylyl sulfate. ATP + Sulfate <=> Diphosphate + Adenylyl sulfate (R00529, EC 2.7.7.4). Catalysed by sulfate adenylyltransferase subunit 1: cysN (JJJ10_05895); sulfate adenylyltransferase subunit 2: cysD (JJJ10_05890).
L-Asparagine <=> L-Aspartate. ATP + L-Aspartate + L-Glutamine + H2O <=> AMP + Diphosphate + L-Asparagine + L-Glutamate (R00578, EC 6.3.5.4). Catalysed by asparagine synthase (glutamine-hydrolysing): asnB (JJJ10_19860).
N-Acetylornithine <=> L-Ornithine. N-Acetylornithine + H2O <=> Acetate + L-Ornithine (R00669, EC 3.5.1.16). Catalysed by acetylornithine deacetylase: argE (JJJ10_15425), argE (JJJ10_26975).
(S)-Lactate <=> Pyruvate. (S)-Lactate + NAD+ <=> Pyruvate + NADH + H+ (R00703, EC 1.1.1.27). Catalysed by L-lactate dehydrogenase: JJJ10_13435.
Ethanol <=> Acetaldehyde. Ethanol + NADP+ <=> Acetaldehyde + NADPH + H+ (R00746, EC 1.1.1.2). Catalysed by alcohol/geraniol dehydrogenase (NADP+): JJJ10_24745; alcohol dehydrogenase (NADP+): JJJ10_00355.
Ethanol <=> Acetaldehyde. Ethanol + NAD+ <=> Acetaldehyde + NADH + H+ (R00754, EC 1.1.1.1). Catalysed by alcohol dehydrogenase: fucO (JJJ10_27200); S-(hydroxymethyl)glutathione dehydrogenase / alcohol dehydrogenase: JJJ10_15090; alcohol dehydrogenase: eutG (JJJ10_07565); acetaldehyde dehydrogenase / alcohol dehydrogenase: adhE (JJJ10_11740); alcohol dehydrogenase, propanol-preferring: adhP (JJJ10_14565).
5-Phosphoribosylamine <=> 5-Phospho-alpha-D-ribose 1-diphosphate. 5-Phosphoribosylamine + Diphosphate + L-Glutamate <=> L-Glutamine + 5-Phospho-alpha-D-ribose 1-diphosphate + H2O (R01072, EC 2.4.2.14). Catalysed by amidophosphoribosyltransferase: purF (JJJ10_07995).
L-Leucine <=> 4-Methyl-2-oxopentanoate. L-Leucine + 2-Oxoglutarate <=> 4-Methyl-2-oxopentanoate + L-Glutamate (R01090, EC 2.6.1.42). Catalysed by branched-chain amino acid aminotransferase: JJJ10_17915, JJJ10_26855.
Phenyllactate <=> Phenylpyruvate. Phenyllactate + NAD+ <=> Phenylpyruvate + NADH + H+ (R01370, EC 1.1.1.237). Catalysed by hydroxycarboxylate dehydrogenase B: JJJ10_12210.
Phenyllactate <=> Phenylpyruvate. Phenyllactate + NADP+ <=> Phenylpyruvate + NADPH + H+ (R01371, EC 1.1.1.237). Catalysed by hydroxycarboxylate dehydrogenase B: JJJ10_12210.
alpha-D-Glucose <=> beta-D-Glucose (R01602, EC 5.1.3.3). Catalysed by aldose 1-epimerase: galM (JJJ10_19365), JJJ10_27450.
beta-D-Glucose <=> beta-D-Glucose 6-phosphate. ATP + beta-D-Glucose <=> ADP + beta-D-Glucose 6-phosphate (R01600, EC 2.7.1.2). Catalysed by glucokinase: glk.
Apo-[acyl-carrier protein] <=> Acyl-carrier protein. CoA + Apo-[acyl-carrier protein] <=> Adenosine 3',5'-bisphosphate + Acyl-carrier protein (R01625, EC 2.7.8.7). Catalysed by holo-[acyl-carrier protein] synthase: JJJ10_07065; enterobactin synthetase component D / holo-[acyl-carrier protein] synthase: entD.
alpha-D-Glucose <=> alpha-D-Glucose 6-phosphate. ATP + alpha-D-Glucose <=> ADP + alpha-D-Glucose 6-phosphate (R01786, EC 2.7.1.2). Catalysed by glucokinase: glk.
(S)-3-Hydroxybutanoyl-CoA <=> Acetoacetyl-CoA. (S)-3-Hydroxybutanoyl-CoA + NAD+ <=> Acetoacetyl-CoA + NADH + H+ (R01975, EC 1.1.1.35). Catalysed by 3-hydroxyacyl-CoA dehydrogenase / enoyl-CoA hydratase / 3-hydroxybutyryl-CoA epimerase: fadJ (JJJ10_07890); 3-hydroxyacyl-CoA dehydrogenase / enoyl-CoA hydratase / 3-hydroxybutyryl-CoA epimerase / enoyl-CoA isomerase: fadB (JJJ10_26460).
N-Acetylornithine <=> N-Acetyl-L-glutamate 5-semialdehyde. N-Acetylornithine + 2-Oxoglutarate <=> N-Acetyl-L-glutamate 5-semialdehyde + L-Glutamate (R02283, EC 2.6.1.11). Catalysed by acetylornithine/N-succinyldiaminopimelate aminotransferase: JJJ10_02035.
Prunasin <=> Mandelonitrile. Prunasin + H2O <=> Mandelonitrile + D-Glucose (R02558, EC 3.2.1.21). Catalysed by beta-glucosidase: bglX, JJJ10_11325, JJJ10_16155.
(R,R)-Butane-2,3-diol <=> (R)-Acetoin. (R,R)-Butane-2,3-diol + NAD+ <=> (R)-Acetoin + NADH + H+ (R02946, EC 1.1.1.4). Catalysed by meso-butanediol dehydrogenase / (S,S)-butanediol dehydrogenase / diacetyl reductase: JJJ10_04980, JJJ10_12290, JJJ10_20380.
Prunasin <=> Amygdalin. Prunasin + D-Glucose <=> Amygdalin + H2O (R02985, EC 3.2.1.21). Catalysed by beta-glucosidase: bglX, JJJ10_11325, JJJ10_16155.
(S)-3-Hydroxybutanoyl-CoA <=> Crotonoyl-CoA. (S)-3-Hydroxybutanoyl-CoA <=> Crotonoyl-CoA + H2O (R03026, EC 4.2.1.17). Catalysed by enoyl-CoA hydratase: JJJ10_15235; 3-hydroxyacyl-CoA dehydrogenase / enoyl-CoA hydratase / 3-hydroxybutyryl-CoA epimerase: fadJ; 3-hydroxyacyl-CoA dehydrogenase / enoyl-CoA hydratase / 3-hydroxybutyryl-CoA epimerase / enoyl-CoA isomerase: fadB.
(R)-3-(4-Hydroxyphenyl)lactate <=> 3-(4-Hydroxyphenyl)pyruvate. (R)-3-(4-Hydroxyphenyl)lactate + NAD+ <=> 3-(4-Hydroxyphenyl)pyruvate + NADH + H+ (R03337, EC 1.1.1.237). Catalysed by hydroxycarboxylate dehydrogenase B: JJJ10_12210.
(R)-3-(4-Hydroxyphenyl)lactate <=> 3-(4-Hydroxyphenyl)pyruvate. (R)-3-(4-Hydroxyphenyl)lactate + NADP+ <=> 3-(4-Hydroxyphenyl)pyruvate + NADPH + H+ (R03339, EC 1.1.1.237). Catalysed by hydroxycarboxylate dehydrogenase B: JJJ10_12210.
(S,S)-Butane-2,3-diol <=> (S)-Acetoin. (S,S)-Butane-2,3-diol + NAD+ <=> (S)-Acetoin + NADH + H+ (R03707, EC 1.1.1.76). Catalysed by meso-butanediol dehydrogenase / (S,S)-butanediol dehydrogenase / diacetyl reductase: JJJ10_04980, JJJ10_12290, JJJ10_20380.
5-Phosphoribosylamine <=> 5'-Phosphoribosylglycinamide. ATP + 5-Phosphoribosylamine + Glycine <=> ADP + Orthophosphate + 5'-Phosphoribosylglycinamide (R04144, EC 6.3.4.13). Catalysed by phosphoribosylamine---glycine ligase: purD (JJJ10_26230).
5'-Phosphoribosylglycinamide <=> 5'-Phosphoribosyl-N-formylglycinamide. 10-Formyltetrahydrofolate + 5'-Phosphoribosylglycinamide <=> Tetrahydrofolate + 5'-Phosphoribosyl-N-formylglycinamide (R04325, EC 2.1.2.2). Catalysed by phosphoribosylglycinamide formyltransferase 1: purN (JJJ10_07380).
5'-Phosphoribosyl-N-formylglycinamide <=> 2-(Formamido)-N1-(5'-phosphoribosyl)acetamidine. ATP + 5'-Phosphoribosyl-N-formylglycinamide + L-Glutamine + H2O <=> ADP + Orthophosphate + 2-(Formamido)-N1-(5'-phosphoribosyl)acetamidine + L-Glutamate (R04463, EC 6.3.5.3). Catalysed by phosphoribosylformylglycinamidine synthase: purL (JJJ10_07095).
2-(Formamido)-N1-(5'-phosphoribosyl)acetamidine <=> Aminoimidazole ribotide. ATP + 2-(Formamido)-N1-(5'-phosphoribosyl)acetamidine <=> ADP + Orthophosphate + Aminoimidazole ribotide (R04208, EC 6.3.3.1). Catalysed by phosphoribosylformylglycinamidine cyclo-ligase: purM (JJJ10_07385).
Aminoimidazole ribotide <=> 5-Carboxyamino-1-(5-phospho-D-ribosyl)imidazole. ATP + Aminoimidazole ribotide + HCO3- <=> ADP + Orthophosphate + 5-Carboxyamino-1-(5-phospho-D-ribosyl)imidazole (R07404, EC 6.3.4.18). Catalysed by 5-(carboxyamino)imidazole ribonucleotide synthase: purK (JJJ10_20930).
5-Carboxyamino-1-(5-phospho-D-ribosyl)imidazole <=> 1-(5-Phospho-D-ribosyl)-5-amino-4-imidazolecarboxylate (R07405, EC 5.4.99.18). Catalysed by 5-(carboxyamino)imidazole ribonucleotide mutase: purE (JJJ10_20925).
1-(5-Phospho-D-ribosyl)-5-amino-4-imidazolecarboxylate <=> 1-(5'-Phosphoribosyl)-5-amino-4-(N-succinocarboxamide)-imidazole. ATP + 1-(5-Phospho-D-ribosyl)-5-amino-4-imidazolecarboxylate + L-Aspartate <=> ADP + Orthophosphate + 1-(5'-Phosphoribosyl)-5-amino-4-(N-succinocarboxamide)-imidazole (R04591, EC 6.3.2.6). Catalysed by phosphoribosylaminoimidazole-succinocarboxamide synthase: purC (JJJ10_07450).
1-(5'-Phosphoribosyl)-5-amino-4-(N-succinocarboxamide)-imidazole <=> 1-(5'-Phosphoribosyl)-5-amino-4-imidazolecarboxamide. 1-(5'-Phosphoribosyl)-5-amino-4-(N-succinocarboxamide)-imidazole <=> Fumarate + 1-(5'-Phosphoribosyl)-5-amino-4-imidazolecarboxamide (R04559, EC 4.3.2.2). Catalysed by adenylosuccinate lyase: purB (JJJ10_17000).
1-(5'-Phosphoribosyl)-5-amino-4-imidazolecarboxamide <=> 1-(5'-Phosphoribosyl)-5-formamido-4-imidazolecarboxamide. 10-Formyltetrahydrofolate + 1-(5'-Phosphoribosyl)-5-amino-4-imidazolecarboxamide <=> Tetrahydrofolate + 1-(5'-Phosphoribosyl)-5-formamido-4-imidazolecarboxamide (R04560, EC 2.1.2.3). Catalysed by phosphoribosylaminoimidazolecarboxamide formyltransferase / IMP cyclohydrolase: purH.
5'-Phosphoribosylglycinamide <=> 5'-Phosphoribosyl-N-formylglycinamide. Formate + ATP + 5'-Phosphoribosylglycinamide <=> ADP + Orthophosphate + 5'-Phosphoribosyl-N-formylglycinamide (R06974, EC 6.3.1.21). Catalysed by phosphoribosylglycinamide formyltransferase 2: purT (JJJ10_10925).
(2S,3S)-3-Hydroxy-2-methylbutanoyl-CoA <=> 2-Methylacetoacetyl-CoA. (2S,3S)-3-Hydroxy-2-methylbutanoyl-CoA + NAD+ <=> 2-Methylacetoacetyl-CoA + NADH + H+ (R04203, EC 1.1.1.35). Catalysed by 3-hydroxyacyl-CoA dehydrogenase / enoyl-CoA hydratase / 3-hydroxybutyryl-CoA epimerase: fadJ; 3-hydroxyacyl-CoA dehydrogenase / enoyl-CoA hydratase / 3-hydroxybutyryl-CoA epimerase / enoyl-CoA isomerase: fadB.
(2S,3S)-3-Hydroxy-2-methylbutanoyl-CoA <=> 2-Methylbut-2-enoyl-CoA. (2S,3S)-3-Hydroxy-2-methylbutanoyl-CoA <=> 2-Methylbut-2-enoyl-CoA + H2O (R04204, EC 4.2.1.17). Catalysed by enoyl-CoA hydratase: JJJ10_15235; 3-hydroxyacyl-CoA dehydrogenase / enoyl-CoA hydratase / 3-hydroxybutyryl-CoA epimerase: fadJ; 3-hydroxyacyl-CoA dehydrogenase / enoyl-CoA hydratase / 3-hydroxybutyryl-CoA epimerase / enoyl-CoA isomerase: fadB.
2-Octaprenyl-6-methoxy-1,4-benzoquinone <=> 2-Octaprenyl-3-methyl-6-methoxy-1,4-benzoquinone. 2-Octaprenyl-6-methoxy-1,4-benzoquinone + S-Adenosyl-L-methionine <=> 2-Octaprenyl-3-methyl-6-methoxy-1,4-benzoquinone + S-Adenosyl-L-homocysteine (R04990). Catalysed by demethylmenaquinone methyltransferase / 2-methoxy-6-polyprenyl-1,4-benzoquinol methylase: ubiE.
2-Octaprenyl-3-methyl-5-hydroxy-6-methoxy-1,4-benzoquinone <=> Ubiquinone-8. 2-Octaprenyl-3-methyl-5-hydroxy-6-methoxy-1,4-benzoquinone + S-Adenosyl-L-methionine <=> Ubiquinone-8 + S-Adenosyl-L-homocysteine (R05614, EC 2.1.1.64). Catalysed by 2-polyprenyl-6-hydroxyphenyl methylase / 3-demethylubiquinone-9 3-methyltransferase: ubiG.
meso-2,3-Butanediol <=> (R)-Acetoin. meso-2,3-Butanediol + NAD+ <=> (R)-Acetoin + NADH + H+ (R10505, EC 1.1.1.-). Catalysed by meso-butanediol dehydrogenase / (S,S)-butanediol dehydrogenase / diacetyl reductase: JJJ10_04980, JJJ10_12290, JJJ10_20380.
Links Sinigrin and Sinigrin-6-phosphate. Sinigrin + Protein N(pi)-phospho-L-histidine <=> Sinigrin-6-phosphate + Protein histidine (R13791, EC 2.7.1.-). Catalysed by beta-glucoside PTS system EIICBA component: bglF (JJJ10_08770), JJJ10_20745.
UDP-glucose <=> D-Glucose 1-phosphate. UTP + D-Glucose 1-phosphate <=> Diphosphate + UDP-glucose (R00289, EC 2.7.7.9). Catalysed by UTP--glucose-1-phosphate uridylyltransferase: galF (JJJ10_09225), galU (JJJ10_11725).
D-Fructose <=> D-Fructose 6-phosphate. ATP + D-Fructose <=> ADP + D-Fructose 6-phosphate (R00760, EC 2.7.1.4). Catalysed by fructokinase: JJJ10_00505, JJJ10_06175, JJJ10_13785, JJJ10_20700, mak (JJJ10_21780).
Sucrose <=> D-Fructose. Sucrose + H2O <=> D-Fructose + D-Glucose (R00801, EC 3.2.1.20, 3.2.1.26). Catalysed by alpha-glucosidase: JJJ10_18930, malZ (JJJ10_21740); beta-fructofuranosidase: JJJ10_05200, JJJ10_20715.
UDP-glucose <=> alpha,alpha'-Trehalose 6-phosphate. UDP-glucose + alpha-D-Glucose 6-phosphate <=> UDP + alpha,alpha'-Trehalose 6-phosphate (R02737, EC 2.4.1.15). Catalysed by trehalose 6-phosphate synthase: otsA (JJJ10_10780).
alpha,alpha'-Trehalose 6-phosphate <=> alpha,alpha-Trehalose. alpha,alpha'-Trehalose 6-phosphate + H2O <=> alpha,alpha-Trehalose + Orthophosphate (R02778, EC 3.1.3.12). Catalysed by trehalose 6-phosphate phosphatase: otsB (JJJ10_10775).
Enzyme N6-(dihydrolipoyl)lysine + NAD+ <=> Enzyme N6-(lipoyl)lysine + NADH + H+ (R07618, EC 1.8.1.4). Catalysed by dihydrolipoyl dehydrogenase: lpdA.
Sinigrin-6-phosphate + H2O <=> Allyl isothiocyanate + Sulfate + D-Glucose 6-phosphate (R13792, EC 3.2.1.86). Catalysed by 6-phospho-beta-glucosidase: JJJ10_04715, JJJ10_05265, JJJ10_06210, JJJ10_06295, JJJ10_07395, ascB (JJJ10_08775), JJJ10_12715, JJJ10_18955, JJJ10_20740.

Other genes on the map:
glpE (JJJ10_01840): thiosulfate sulfurtransferase GlpE [K02439; EC 2.8.1.1]
plsX (JJJ10_17235): phosphate acyltransferase PlsX [K03621; EC 2.3.1.274]
JJJ10_03015: SCP2 domain-containing protein [K24843]

Modules complete in this genome:
Valine/isoleucine biosynthesis, pyruvate => valine / 2-oxobutanoate => isoleucine (M00019)
Cysteine biosynthesis, serine => cysteine (M00021)
Shikimate pathway, phosphoenolpyruvate + erythrose-4P => chorismate (M00022)
Tryptophan biosynthesis, chorismate => tryptophan (M00023)
Phenylalanine biosynthesis, chorismate => phenylpyruvate => phenylalanine (M00024)
Riboflavin biosynthesis, plants and bacteria, GTP => riboflavin/FMN/FAD (M00125)
C10-C20 isoprenoid biosynthesis, bacteria (M00364)
Histidine biosynthesis, PRPP => histidine (M00026)
Glyoxylate cycle (M00012)
Menaquinone biosynthesis, chorismate (+ polyprenyl-PP) => menaquinol (M00116)
Ubiquinone biosynthesis, prokaryotes, chorismate (+ polyprenyl-PP) => ubiquinol (M00117)
Pantothenate biosynthesis, valine/L-aspartate => pantothenate (M00119)
Threonine biosynthesis, aspartate => homoserine => threonine (M00018)
Heme biosynthesis, plants and bacteria, glutamate => heme (M00121)
C5 isoprenoid biosynthesis, non-mevalonate pathway (M00096)
Trehalose biosynthesis, D-glucose-1P => trehalose (M00565)
Leucine biosynthesis, 2-oxoisovalerate => 2-oxoisocaproate (M00432)
Siroheme biosynthesis, glutamyl-tRNA => siroheme (M00846)
dTDP-L-Rha biosynthesis, Glc-1P => dTDP-L-Rha (M00793)
Ubiquinone biosynthesis, O2-independent, prokaryotes, chorismate (+ polyprenyl-PP) => ubiquinol (M00989)

Related pathways:
Glycolysis / Gluconeogenesis; Citrate cycle (TCA cycle); Pentose phosphate pathway; Ascorbate and aldarate metabolism; Ubiquinone and other terpenoid-quinone biosynthesis; Arginine biosynthesis; Purine metabolism; Alanine, aspartate and glutamate metabolism; Glycine, serine and threonine metabolism; Monobactam biosynthesis; Cysteine and methionine metabolism; Valine, leucine and isoleucine degradation; Valine, leucine and isoleucine biosynthesis; Lysine biosynthesis; Carbapenem biosynthesis; Histidine metabolism; Tryptophan metabolism; Phenylalanine, tyrosine and tryptophan biosynthesis; Novobiocin biosynthesis; Phenazine biosynthesis; Phosphonate and phosphinate metabolism; Cyanoamino acid metabolism; Starch and sucrose metabolism; Streptomycin biosynthesis; Polyketide sugar unit biosynthesis; Acarbose and validamycin biosynthesis; Glycerophospholipid metabolism; alpha-Linolenic acid metabolism; Glyoxylate and dicarboxylate metabolism; Butanoate metabolism; Riboflavin metabolism; Pantothenate and CoA biosynthesis; Porphyrin metabolism; Terpenoid backbone biosynthesis; Biosynthesis of various plant secondary metabolites; Biosynthesis of siderophore group nonribosomal peptides
